Fatty acid biosynthesis in an organism or community that the file does not name
Subsystem of bin66.mdl (vicru93/Community-scale-metabolic-modelling-in-AD), a genome-scale metabolic model of an organism or community that the file does not name. It holds 3 reactions and 6 genes.
The model file names no subsystems; reactions are grouped by the subsystem or pathway that their identifiers have in BiGG, VMH, KEGG or MetaCyc, so a group may be only a fragment of its pathway.

- ATP + H2CO3 + Holo-[carboxylase] -> ADP + Phosphate + H+ + Carboxybiotin-carboxyl-carrier protein in the cytosol. biotin-carboxyl-carrier-protein:carbon-dioxide ligase (ADP-forming) (EC 6.3.4.14), encoded by A12_bin66_Anotacion_Arquea.CDS.406_mRNA and A12_bin66_Anotacion_Arquea.CDS.406.
- ATP + CoA + hexadecenoate -> PPi + AMP + Hexadecenoyl-CoA in the cytosol. fatty-acid--CoA ligase (hexadecenoate), peroxisomal, encoded by A12_bin66_Anotacion_Arquea.CDS.233 and A12_bin66_Anotacion_Arquea.CDS.1119 and A12_bin66_Anotacion_Arquea.CDS.233_mRNA and A12_bin66_Anotacion_Arquea.CDS.1119_mRNA.
- ATP + CoA + Palmitate -> PPi + AMP + H+ + Palmitoyl-CoA in the cytosol. Palmitate:CoA ligase (AMP-forming) (EC 6.2.1.3), encoded by A12_bin66_Anotacion_Arquea.CDS.233 and A12_bin66_Anotacion_Arquea.CDS.1119 and A12_bin66_Anotacion_Arquea.CDS.233_mRNA and A12_bin66_Anotacion_Arquea.CDS.1119_mRNA.

Genes: A12_bin66_Anotacion_Arquea.CDS.406_mRNA, A12_bin66_Anotacion_Arquea.CDS.406, A12_bin66_Anotacion_Arquea.CDS.233, A12_bin66_Anotacion_Arquea.CDS.1119, A12_bin66_Anotacion_Arquea.CDS.233_mRNA, A12_bin66_Anotacion_Arquea.CDS.1119_mRNA